One subsystem of Generated from BioCyc Pathway/Genome Database (SystemsBioinformatics/pub-data), a genome-scale metabolic model of an organism or community that the file does not name: 4 reactions and 2 genes.

1. 1.13.11.9-RXN
   2,5-dihydroxypyridine + oxygen → N-formylmaleamate + H+  (CCO-CYTOSOL)
   Note: BIOCYC: 1.13.11.9-RXN

2. N-Formyl maleate deformylase, EC 3.5.1.106
   N-formylmaleamate + H2O → maleamate + formate + H+  (CCO-CYTOSOL)
   Note: BIOCYC: RXN-11318

3. Pyrazinamidase, EC 3.5.1.107
   maleamate + H2O → maleate + ammonium  (CCO-CYTOSOL)
   Note: BIOCYC: RXN-646

4. Maleate cis-trans-isomerase, EC 5.2.1.1
   maleate → fumarate  (CCO-CYTOSOL)
   Genes: (BP0579) or (BP1955)
   Note: BIOCYC: MALEATE-ISOMERASE-RXN

Genes: BP0579, BP1955

Subsystem: PWY-722, PWY-6993, PWY-7128